89152.0 (lanl/friendlyNets): Exchange and demand reactions
Organism: Peptacetobacter hiranonis
83 reactions.

Boundary reactions, extracellular space, both ways: L-methionine R-oxide; Pb; Salicin; Cd2+; GLUM; D-Fructose; L-Glutamate; Na+; H+; Ca2+; Cu2+; L-Leucine; D-Mannitol; chromate; hexanesulfonate; Maltose; Phosphate; L-Methionine; Deoxycytidine; Sucrose; ethanesulfonate; Dulcose; Taurine; Spermidine; D-Methionine; L-Aspartate; N-Acetyl-D-glucosamine; Ursin; Putrescine; Riboflavin; Sorbitol; Glycine; K+; D-Mannose; Fe2+; Isethionate; butanesulfonate; L-Tryptophan; Formate; Co2+; L-Methionine S-oxide; Hg2+; L-Cysteate; D-Glucose; MOPS; TRHL; Sulfoacetate; Mg; Sulfate; L-Isoleucine; BIOT; methanesulfonate; L-Valine; CELB; Ciliatine; Cl-; H2O; fe3; O2; CO2.
Boundary reactions, cytosol, leaves the system: Biomass; glycogen(n-1); S-Adenosyl-4-methylthio-2-oxobutanoate.
Boundary reactions, extracellular space, enters the system: Thiamin; Mn2+; Deoxyadenosine; Folate; Adenosine; GSH; TTP; Zn2+; Ala-His; GTP; 8-Amino-7-oxononanoate; Heme; L-Tyrosine; Dephospho-CoA; Glycogen; L-Arginine; L-Phenylalanine; Deoxyinosine; 1,2-Diacyl-sn-glycerol dioctadecanoyl.
Boundary reactions, extracellular space, leaves the system: 7-8-Diaminononanoate.